De Novo Triacylglycerol Biosynthesis TG(8:0/12:0/10:0) (SMP0101142, PW102182)

Organism: Mus musculus
Category: Metabolite Pathway / Metabolic
Propagated by homology from SMP0026638

Summary:
A triglyceride (TG, triacylglycerol, TAG, or triacylglyceride) is an ester derived from glycerol and three fatty acids. Triglycerides are the main constituents of body fat in humans and other animals, as well as vegetable fat. They are also present in the blood to enable the bidirectional transference of adipose fat and blood glucose from the liver, and are a major component of human skin oils (Wikipedia). De novo biosynthesis of triglycerides is also known as the phosphatidic acid pathway, and it is mainly associated with the liver and adipose tissue. All membrane-localized enzymes are coloured dark green in the image. First, dihydroxyacetone phosphate (or glycerone phosphate) from glycolysis is used by the cytosolic enzyme glycerol-3-phosphate dehydrogenase [NAD(+)] to synthesize sn-glycerol 3-phosphate. Second, the mitochondrial outer membrane enzyme glycerol-3-phosphate acyltransferase esterifies an acyl-group to the sn-1 position of sn-glycerol 3-phosphate to form 1-acyl-sn-glycerol 3-phosphate (lysophosphatidic acid or LPA). The next three steps are localized to the endoplasmic reticulum membrane. The enzyme 1-acyl-sn-glycerol-3-phosphate acyltransferase converts LPA into phosphatidic acid (1,2-diacyl-sn-glycerol 3-phosphate) by esterifying an acyl-group to the sn-2 position of the glycerol backbone. Next, magnesium-dependent phosphatidate phosphatase catalyzes the conversion of phosphatidic acid into diacylglycerol. Last, the enzyme diacylglycerol O-acyltransferase synthesizes triacylglycerol from diacylglycerol and a fatty acyl-CoA.

Proteins:
Diacylglycerol O-acyltransferase 1 (Dgat1, Q9Z2A7); Glycerol-3-phosphate acyltransferase 1, mitochondrial (Gpam, Q61586); Phosphatidate phosphatase LPIN1 (Lpin1, Q91ZP3); 1-acyl-sn-glycerol-3-phosphate acyltransferase beta (Agpat2, Q8K3K7); Glycerol-3-phosphate dehydrogenase [NAD(+)], cytoplasmic (Gpd1, P13707)

Metabolites:
Coenzyme A; DG(8:0/12:0/0:0); Decanoyl-CoA; Dihydroxyacetone phosphate; Glycerol 3-phosphate; Hydrogen Ion; LPA(8:0/0:0); Lauroyl-CoA; NAD; NADH; Octanoyl-CoA; PA(8:0/12:0); Phosphate; TG(8:0/12:0/10:0); Water

Reactions and transport:
1. NADH + Dihydroxyacetone phosphate + Hydrogen Ion => NAD + Glycerol 3-phosphate; enzyme: Glycerol-3-phosphate dehydrogenase [NAD(+)], cytoplasmic (Gpd1)
2. Octanoyl-CoA + Glycerol 3-phosphate => Coenzyme A + LPA(8:0/0:0); enzyme: Glycerol-3-phosphate acyltransferase 1, mitochondrial (Gpam)
3. Transport: LPA(8:0/0:0) [Mitochondrial Outer Membrane] => LPA(8:0/0:0) [Endoplasmic Reticulum Membrane]
4. LPA(8:0/0:0) + Lauroyl-CoA => Coenzyme A + PA(8:0/12:0); enzyme: 1-acyl-sn-glycerol-3-phosphate acyltransferase beta (Agpat2)
5. PA(8:0/12:0) + Water => DG(8:0/12:0/0:0) + Phosphate; enzyme: Phosphatidate phosphatase LPIN1 (Lpin1)
6. DG(8:0/12:0/0:0) + Decanoyl-CoA => Coenzyme A + TG(8:0/12:0/10:0); enzyme: Diacylglycerol O-acyltransferase 1 (Dgat1)

Linked pathways:
Glycolysis via Dihydroxyacetone phosphate

References:
PMID 8944226, PMID 3027100, PMID 3755721, PMID 3015943, PMID 11792863, PMID 11138012, PMID 16141072